De Novo Triacylglycerol Biosynthesis TG(15:0/18:3(9Z,12Z,15Z)/22:4(7Z,10Z,13Z,16Z)) (SMP0017476, PW018351)

Organism: Homo sapiens
Category: Metabolic

Summary
A triglyceride (TG, triacylglycerol, TAG, or triacylglyceride) is an ester derived from glycerol and three fatty acids. Triglycerides are the main constituents of body fat in humans and other animals, as well as vegetable fat. They are also present in the blood to enable the bidirectional transference of adipose fat and blood glucose from the liver, and are a major component of human skin oils. (Wikipedia) De novo biosynthesis of triglycerides is also known as the phosphatidic acid pathway, and it is mainly associated with the liver and adipose tissue. All membrane-localized enzymes are coloured dark green in the image. First, dihydroxyacetone phosphate (or glycerone phosphate) from glycolysis is used by the cytosolic enzyme glycerol-3-phosphate dehydrogenase [NAD(+)] to synthesize sn-glycerol 3-phosphate. Second, the mitochondrial outer membrane enzyme glycerol-3-phosphate acyltransferase esterifies an acyl-group to the sn-1 position of sn-glycerol 3-phosphate to form 1-acyl-sn-glycerol 3-phosphate (lysophosphatidic acid or LPA). The next three steps are localized to the endoplasmic reticulum membrane. The enzyme 1-acyl-sn-glycerol-3-phosphate acyltransferase converts LPA into phosphatidic acid (1,2-diacyl-sn-glycerol 3-phosphate) by esterifying an acyl-group to the sn-2 position of the glycerol backbone. Next, magnesium-dependent phosphatidate phosphatase catalyzes the conversion of phosphatidic acid into diacylglycerol. Last, the enzyme diacylglycerol O-acyltransferase synthesizes triacylglycerol from diacylglycerol and a fatty acyl-CoA.

Steps
1. NADH + Dihydroxyacetone phosphate + Hydrogen Ion => NAD + Glycerol 3-phosphate; catalysed by Glycerol-3-phosphate dehydrogenase [NAD(+)], cytoplasmic (GPD1)
2. Pentadecanoyl-CoA + Glycerol 3-phosphate => Coenzyme A + LPA(15:0/0:0); catalysed by Glycerol-3-phosphate acyltransferase 1, mitochondrial (GPAM)
3. alpha-Linolenoyl-CoA + LPA(15:0/0:0) => Coenzyme A + PA(15:0/18:3(9Z,12Z,15Z)); catalysed by 1-acyl-sn-glycerol-3-phosphate acyltransferase alpha (AGPAT1)
4. Water + PA(15:0/18:3(9Z,12Z,15Z)) => DG(15:0/18:3(9Z,12Z,15Z)/0:0) + Phosphate; catalysed by Phosphatidate phosphatase LPIN1 (LPIN1)
5. DG(15:0/18:3(9Z,12Z,15Z)/0:0) + Adrenoyl-CoA => TG(15:0/18:3(9Z,12Z,15Z)/22:4(7Z,10Z,13Z,16Z)) + Coenzyme A; catalysed by Diacylglycerol O-acyltransferase 1 (DGAT1)

Linked pathways
Glycolysis via Dihydroxyacetone phosphate

Proteins
Glycerol-3-phosphate acyltransferase 1, mitochondrial (GPAM, Q9HCL2); Glycerol-3-phosphate dehydrogenase [NAD(+)], cytoplasmic (GPD1, P21695); 1-acyl-sn-glycerol-3-phosphate acyltransferase alpha (AGPAT1, Q99943); Diacylglycerol O-acyltransferase 1 (DGAT1, O75907); Phosphatidate phosphatase LPIN1 (LPIN1, Q14693)

Metabolites
Adrenoyl-CoA; Coenzyme A; DG(15:0/18:3(9Z,12Z,15Z)/0:0); Dihydroxyacetone phosphate; Glycerol 3-phosphate; Hydrogen Ion; LPA(15:0/0:0); NAD; NADH; PA(15:0/18:3(9Z,12Z,15Z)); Pentadecanoyl-CoA; Phosphate; TG(15:0/18:3(9Z,12Z,15Z)/22:4(7Z,10Z,13Z,16Z)); Water; alpha-Linolenoyl-CoA

References
PMID 18238778, PMID 21873652, PMID 16214399, PMID 8944226, PMID 24549054, PMID 7772607, PMID 14702039, PMID 17974005